Galactose metabolism in an organism or community that the file does not name
Subsystem of bacIII-FNE-F8 (celawson87/reverseEcology), a genome-scale metabolic model of an organism or community that the file does not name. It holds 3 reactions and 7 genes.
The model file names no subsystems; reactions are grouped by the subsystem or pathway that their identifiers have in BiGG, VMH, KEGG or MetaCyc, so a group may be only a fragment of its pathway.

reaction | equation | compartment | EC | gene rule | PMID
rxn00808_c: ATP:D-galactose 1-phosphotransferase | ATP + Galactose <-> ADP + D-Galactose 1-phosphate | cytosol | 2.7.1.6 | bacIII-FNE-F8_CDS_9137 | -
rxn02314_c: ATP:D-tagatose-6-phosphate 1-phosphotransferase | ATP + D-Tagatose 6-phosphate <-> ADP + D-Tagatose 1,6-biphosphate | cytosol | 2.7.1.11, 2.7.1.144, 2.7.1.56 | bacIII-FNE-F8_CDS_9806 or bacIII-FNE-F8_CDS_8349 | -
rxn00214_c: UDPglucose 4-epimerase | UDP-glucose <-> UDP-galactose | cytosol | 5.1.3.2 | bacIII-FNE-F8_CDS_7933 or bacIII-FNE-F8_CDS_7942 or bacIII-FNE-F8_CDS_6390 or bacIII-FNE-F8_CDS_8635 | -